One carbon pool by folate - Hyphomicrobium denitrificans 1NES1
KEGG pathway hdt00670
Organism: Hyphomicrobium denitrificans 1NES1 (Prokaryotes > Bacteria > Alphaproteobacteria > Hyphomicrobium)
Projected from a reference pathway through KEGG orthologs, so not all of it need apply to this organism.
Only part of this genome's gene assignments is listed here.
Class: Metabolism > Metabolism of cofactors and vitamins

[C1-unit interconversion, prokaryotes (module M00140, complete in this genome)]
Step 1: Tetrahydrofolate <=> 5,10-Methylenetetrahydrofolate. 5,10-Methylenetetrahydrofolate + Glycine + H2O <=> Tetrahydrofolate + L-Serine (R00945, EC 2.1.2.1). Catalysed by glycine hydroxymethyltransferase: glyA (HYPDE_33018).
Step 2: 5,10-Methylenetetrahydrofolate <=> 5,10-Methenyltetrahydrofolate. 5,10-Methylenetetrahydrofolate + NADP+ <=> 5,10-Methenyltetrahydrofolate + NADPH (R01220, EC 1.5.1.5). Catalysed by methylenetetrahydrofolate dehydrogenase (NADP+) / methenyltetrahydrofolate cyclohydrolase: HYPDE_25783, HYPDE_39373.
Step 3: 5,10-Methenyltetrahydrofolate <=> 10-Formyltetrahydrofolate. 5,10-Methenyltetrahydrofolate + H2O <=> 10-Formyltetrahydrofolate + H+ (R01655, EC 3.5.4.9). Catalysed by methylenetetrahydrofolate dehydrogenase (NADP+) / methenyltetrahydrofolate cyclohydrolase: HYPDE_25783, HYPDE_39373.
Step 4: 10-Formyltetrahydrofolate <=> Tetrahydrofolate. Tetrahydrofolate + Formate + ATP <=> ADP + Orthophosphate + 10-Formyltetrahydrofolate (R00943, EC 6.3.4.3). Catalysed by formate--tetrahydrofolate ligase: HYPDE_25788, HYPDE_38858.

[Methionine degradation (module M00035, partly present)]
Step 1: L-Methionine => S-Adenosyl-L-methionine. Orthophosphate + Diphosphate + S-Adenosyl-L-methionine <=> ATP + L-Methionine + H2O (R00177, EC 2.5.1.6). Catalysed by S-adenosylmethionine synthetase: HYPDE_41558.
Step 2: S-Adenosyl-L-methionine => S-Adenosyl-L-homocysteine. Reaction R04858.
Step 3: S-Adenosyl-L-homocysteine => L-Homocysteine. S-Adenosyl-L-homocysteine + H2O <=> Adenosine + L-Homocysteine (R00192, EC 3.13.2.1). Catalysed by adenosylhomocysteinase: HYPDE_34498.
Step 4: L-Serine + L-Homocysteine => L-Cystathionine. Reaction R01290.

[Further reactions]
5-Methyltetrahydrofolate <=> Tetrahydrofolate. 5-Methyltetrahydrofolate + L-Homocysteine <=> Tetrahydrofolate + L-Methionine (R00946, EC 2.1.1.13). Catalysed by 5-methyltetrahydrofolate--homocysteine methyltransferase: HYPDE_30828, metH (HYPDE_30833).
Tetrahydrofolate <=> 5,10-Methylenetetrahydrofolate. [Protein]-S8-aminomethyldihydrolipoyllysine + Tetrahydrofolate <=> Dihydrolipoylprotein + 5,10-Methylenetetrahydrofolate + Ammonia (R04125, EC 2.1.2.10). Catalysed by glycine cleavage system T protein (aminomethyltransferase): HYPDE_22978, HYPDE_25263, HYPDE_38273.
5,10-Methylenetetrahydrofolate <=> Dihydrofolate. dUMP + 5,10-Methylenetetrahydrofolate <=> Dihydrofolate + dTMP (R02101, EC 2.1.1.45). Catalysed by thymidylate synthase: HYPDE_23868.
Dihydrofolate <=> Tetrahydrofolate. Tetrahydrofolate + NAD+ <=> Dihydrofolate + NADH + H+ (R00936, EC 1.5.1.3). Catalysed by dihydrofolate reductase: HYPDE_23873.
Dihydrofolate <=> Tetrahydrofolate. Tetrahydrofolate + NADP+ <=> Dihydrofolate + NADPH + H+ (R00939, EC 1.5.1.3). Catalysed by dihydrofolate reductase: HYPDE_23873.
5,10-Methylenetetrahydrofolate => 5-Methyltetrahydrofolate. 5-Methyltetrahydrofolate + NAD+ <=> 5,10-Methylenetetrahydrofolate + NADH + H+ (R07168, EC 1.5.1.54). Catalysed by methylenetetrahydrofolate reductase (NADH): HYPDE_30838.
5,10-Methenyltetrahydrofolate => Folinic acid. Folinic acid <=> 5,10-Methenyltetrahydrofolate + H2O (R02300, EC 2.1.2.10). Catalysed by glycine cleavage system T protein (aminomethyltransferase): HYPDE_22978, HYPDE_25263, HYPDE_38273.
Folinic acid => 5,10-Methenyltetrahydrofolate. ATP + Folinic acid + H+ <=> ADP + Orthophosphate + 5,10-Methenyltetrahydrofolate (R02301, EC 6.3.3.2). Catalysed by 5-formyltetrahydrofolate cyclo-ligase: HYPDE_35813.
5,10-Methenyltetrahydrofolate => Tetrahydrofolate. 5'-Phosphoribosylglycinamide + 5,10-Methenyltetrahydrofolate + H2O <=> 5'-Phosphoribosyl-N-formylglycinamide + Tetrahydrofolate (R04326, EC 2.1.2.2). Catalysed by phosphoribosylglycinamide formyltransferase 1: HYPDE_37803.
10-Formyltetrahydrofolate <=> Tetrahydrofolate. 10-Formyltetrahydrofolate + 5'-Phosphoribosylglycinamide <=> Tetrahydrofolate + 5'-Phosphoribosyl-N-formylglycinamide (R04325, EC 2.1.2.2). Catalysed by phosphoribosylglycinamide formyltransferase 1: HYPDE_37803.
10-Formyltetrahydrofolate <=> Tetrahydrofolate. 10-Formyltetrahydrofolate + 1-(5'-Phosphoribosyl)-5-amino-4-imidazolecarboxamide <=> Tetrahydrofolate + 1-(5'-Phosphoribosyl)-5-formamido-4-imidazolecarboxamide (R04560, EC 2.1.2.3). Catalysed by phosphoribosylaminoimidazolecarboxamide formyltransferase / IMP cyclohydrolase: HYPDE_41383.
Folate => Tetrahydrofolate. Tetrahydrofolate + 2 NAD+ <=> Folate + 2 NADH + 2 H+ (R00937, EC 1.5.1.3). Catalysed by dihydrofolate reductase: HYPDE_23873.
Folate => Tetrahydrofolate. Tetrahydrofolate + 2 NADP+ <=> Folate + 2 NADPH + 2 H+ (R00940, EC 1.5.1.3). Catalysed by dihydrofolate reductase: HYPDE_23873.
Folate <=> Dihydrofolate. Dihydrofolate + NAD+ <=> Folate + NADH + H+ (R02235, EC 1.5.1.3). Catalysed by dihydrofolate reductase: HYPDE_23873.
Folate <=> Dihydrofolate. Dihydrofolate + NADP+ <=> Folate + NADPH + H+ (R02236, EC 1.5.1.3). Catalysed by dihydrofolate reductase: HYPDE_23873.

[Other genes on the map]
HYPDE_38283: glycine dehydrogenase [K00281; EC 1.4.4.2]
HYPDE_27988: dihydrolipoamide dehydrogenase [K00382; EC 1.8.1.4]
HYPDE_39463: dihydrolipoamide dehydrogenase [K00382; EC 1.8.1.4]
HYPDE_38278: glycine cleavage system protein H [K02437]

[Modules complete in this genome]
C1-unit interconversion, prokaryotes (M00140)
Glycine cleavage system (M00621)
